One subsystem of RECON4_modified (SysBioChalmers/EnzymeConstrained_humanModels), a genome-scale metabolic model of an organism or community that the file does not name: 35 reactions and 49 genes.

1. HMR_0712, EC 1.1.1.42
   isocitrate + NADP+ → AKG + CO2 + H+ + NADPH  (peroxisome)
   Genes: IDH1 or IDH2

2. HMR_3992, EC 1.6.2.2
   2 ferricytochrome B5 + H+ + NADH ⇌ 2 ferrocytochrome B5 + NAD+  (cytosol)
   Genes: CYB5R4 or CYB5R3 or CYB5R1 or CYB5R2 or CYB5RL

3. HMR_4228, EC 1.13.11.6
   3-hydroxyanthranilate + O2 → 2-amino-3-carboxymuconate semialdehyde  (cytosol)
   Genes: HAAO

4. HMR_4263, EC 3.6.1.22
   H2O + NAD+ → AMP + H+ + nicotinamide D-ribonucleotide  (cytosol)
   Genes: NUDT12

5. HMR_4259, EC 3.5.1.42
   H+ + H2O + nicotinamide D-ribonucleotide → NH3 + nicotinate ribonucleotide  (cytosol)

6. HMR_4252, EC 3.1.3.5
   H2O + nicotinate ribonucleotide → nicotinate D-ribonucleoside + Pi  (cytosol)
   Genes: ACPP or NT5C2 or NT5C1A or NT5C3A or NT5C or NT5E or NT5C3B or RBAK or NT5C1B or NT5M

7. HMR_4253
   ATP + nicotinate D-ribonucleoside → ADP + nicotinate ribonucleotide  (cytosol)

8. HMR_4254, EC 2.4.2.11
   H+ + nicotinate + PRPP ⇌ nicotinate ribonucleotide + PPi  (cytosol)
   Genes: NAPRT

9. HMR_4257, EC 2.7.7.1, 2.7.7.18
   ATP + nicotinate ribonucleotide ⇌ deamido-NAD + PPi  (cytosol)
   Genes: NMNAT2 or NMNAT3 or NMNAT1

10. HMR_4255, EC 3.6.1.22, 3.6.1.9
   deamido-NAD + H2O → AMP + nicotinate ribonucleotide  (cytosol)
   Genes: NUDT12 or ENPP3 or ENPP1

11. HMR_4260, EC 6.3.5.1
   ATP + deamido-NAD + glutamine + H2O → AMP + glutamate + NAD+ + PPi  (cytosol)
   Genes: NADSYN1

12. HMR_4261, EC 6.3.5.1
   ATP + deamido-NAD + NH3 → AMP + NAD+ + PPi  (cytosol)
   Genes: NADSYN1

13. HMR_4662, EC 2.4.2.1
   nicotinate D-ribonucleoside + Pi → H+ + nicotinate + ribose-1-phosphate  (cytosol)
   Genes: PNP

14. HMR_8791, EC 2.4.2.1
   H+ + nicotinamide + ribose-1-phosphate ⇌ nicotinamide ribonucleoside + Pi  (cytosol)
   Genes: PNP

15. HMR_4265, EC 2.7.1.22
   ATP + nicotinamide ribonucleoside → ADP + H+ + nicotinamide D-ribonucleotide  (cytosol)
   Genes: NMRK2 or NMRK1

16. HMR_4262, EC 2.4.2.12
   nicotinamide D-ribonucleotide + PPi ⇌ nicotinamide + PRPP  (cytosol)
   Genes: NAMPT

17. HMR_7676, EC 2.1.1.1
   H+ + nicotinamide + SAM → 1-methylnicotinamide + SAH  (cytosol)
   Genes: NNMT

18. HMR_7677, EC 1.2.3.1
   1-methylnicotinamide + H2O + O2 → H+ + H2O2 + N1-methyl-4-pyridone-5-carboxamide  (cytosol)
   Genes: AOX1

19. HMR_7678, EC 1.2.3.1
   1-methylnicotinamide + H2O + O2 → H+ + H2O2 + N1-methyl-2-pyridone-5-carboxamide  (cytosol)
   Genes: AOX1

20. HMR_4251, EC 2.4.2.19
   H+ + PRPP + quinolinate → CO2 + nicotinate ribonucleotide + PPi  (cytosol)
   Genes: QPRT

21. HMR_4264, EC 3.1.3.5
   H+ + H2O + nicotinamide D-ribonucleotide → nicotinamide ribonucleoside + Pi  (cytosol)
   Genes: ACPP or NT5C2 or NT5C1A or NT5C3A or NT5C or NT5E or NT5C3B or NT5C1B or NT5M

22. HMR_4267, EC 2.7.7.1
   ATP + H+ + nicotinamide D-ribonucleotide → NAD+ + PPi  (mitochondria)
   Genes: NMNAT2 or NMNAT3 or NMNAT1

23. HMR_4268, EC 2.7.1.23
   ATP + NAD+ → ADP + NADP+  (mitochondria)
   Genes: NADK or NADK2

24. HMR_4269, EC 2.7.1.23
   ATP + NAD+ → ADP + NADP+  (cytosol)
   Genes: NADK or NADK2

25. HMR_4270, EC 3.1.3.2
   H2O + NADP+ → NAD+ + Pi  (cytosol)
   Genes: ACPP or ACP5 or ACP4 or ACP1 or PXYLP1 or ACP6 or ACP7 or LOC101060704

26. HMR_4276, EC 2.7.7.1
   ATP + nicotinate ribonucleotide ⇌ deamido-NAD + PPi  (nucleus)
   Genes: NMNAT1

27. HMR_4278, EC 6.3.5.1
   ATP + deamido-NAD + NH3 → AMP + NAD+ + PPi  (nucleus)
   Genes: NADSYN1

28. HMR_4279, EC 2.7.1.23
   ATP + NAD+ → ADP + NADP+  (nucleus)
   Genes: NADK or NADK2

29. HMR_7142, EC 3.2.2.5
   H2O + NAD+ → ADP-ribose + H+ + nicotinamide  (extracellular)
   Genes: CD38 or BST1

30. HMR_7143, EC 3.2.2.5
   H2O + NAD+ → ADP-ribose + H+ + nicotinamide  (cytosol)
   Genes: CD38 or BST1

31. HMR_7623, EC 2.4.2.31
   L-arginine + NAD+ → omega-N-(ADP-D-ribosyl)-L-arginine + H+ + nicotinamide  (cytosol)
   Genes: SIRT6 or ART4 or ART1 or ART3 or ART5

32. HMR_7625, EC 2.4.2.31
   L-arginine + NAD+ → N(omega)-(ADP-D-ribosyl)-L-arginine + nicotinamide  (cytosol)
   Genes: SIRT6 or ART4 or ART1 or ART3 or ART5

33. HMR_7627, EC 3.2.2.5
   H2O + NADP+ → ADP-ribose-2-phosphate + H+ + nicotinamide  (cytosol)
   Genes: CD38 or BST1

34. HMR_8788, EC 3.2.2.5
   H2O + NADP+ → ADP-ribose-2-phosphate + H+ + nicotinamide  (extracellular)
   Genes: CD38 or BST1

35. HMR_8790, EC 2.7.7.1
   ATP + H+ + nicotinamide D-ribonucleotide → NAD+ + PPi  (nucleus)
   Genes: NMNAT1

Subsystem: Nicotinate and nicotinamide metabolism